Terpenoid backbone biosynthesis in Treponema pallidum subsp. pertenue (strain Samoa D)
Subsystem of Path2Models BMID000000140755, a genome-scale metabolic model of Treponema pallidum subsp. pertenue (strain Samoa D). It holds 12 reactions and 8 genes.
The model assigns no subsystems; reactions are grouped by the KEGG pathway of their KEGG reaction, so a group may be only a fragment of its pathway. Arrows are two-way because the pipeline did not curate directions.

reaction | equation | compartment | EC | gene rule | PMID
1-Deoxy-D-xylulose-5-phosphate pyruvate-lyase (carboxylating) | H(+) + pyruvate + D-glyceraldehyde 3-phosphate <=> CO(2) + 1-deoxy-D-xylulose 5-phosphate(2-) | intracellular | 2.2.1.7 | TPESAMD_0824 | -
1-Deoxy-D-xylulose-5-phosphate isomeroreductase | H(+) + NADPH + 1-deoxy-D-xylulose 5-phosphate(2-) <=> 2-C-methyl-D-erythritol 4-phosphate(2-) + NADP(+) | intracellular | 1.1.1.267 | TPESAMD_0601 | -
CTP: 2-C-Methyl-D-erythritol 4-phosphate cytidylyltransferase | H(+) + diphosphate(3-) + 4-CDP-2-C-methyl-D-erythritol(2-) <=> H(+) + 2-C-methyl-D-erythritol 4-phosphate(2-) + CTP(3-) | intracellular | 2.7.7.60 | TPESAMD_0512 | -
dimethyallyl diphosphate:NADP+ oxidoreductase | Dimethylallyl diphosphate + H2O + NADP(+) <=> H(+) + NADPH + 1-hydroxy-2-methyl-2-(E)-butenyl 4-diphosphate | intracellular | 1.17.1.2 | TPESAMD_0547 | -
(E)-4-hydroxy-3-methylbut-2-en-1-yl-diphosphate:oxidized ferredoxin oxidoreductase (hydrating) | H(+) + 2-C-methyl-D-erythritol 2,4-cyclic diphosphate(2-) + 2 reduced ferredoxin <=> 2 oxidized ferredoxin + H2O + 1-hydroxy-2-methyl-2-(E)-butenyl 4-diphosphate | intracellular | 1.17.7.1 | TPESAMD_0446 | -
R08210 | Dimethylallyl diphosphate + H2O + NAD(+) <=> H(+) + NADH(2-) + 1-hydroxy-2-methyl-2-(E)-butenyl 4-diphosphate | intracellular | 1.17.1.2 | TPESAMD_0547 | -
isopentenyl-diphosphate:NAD(P)+ oxidoreductase | H2O + NADP(+) + Isopentenyl diphosphate <=> H(+) + NADPH + 1-hydroxy-2-methyl-2-(E)-butenyl 4-diphosphate | intracellular | 1.17.1.2 | TPESAMD_0547 | -
isopentenyl-diphosphate:NAD+ oxidoreductase | H2O + NAD(+) + Isopentenyl diphosphate <=> H(+) + NADH(2-) + 1-hydroxy-2-methyl-2-(E)-butenyl 4-diphosphate | intracellular | 1.17.1.2 | TPESAMD_0547 | -
ATP:4-(Cytidine 5'-diphospho)-2-C-methyl-D-erythritol 2-phosphotransferase | H(+) + 4-CDP-2-C-methyl-D-erythritol 2-phosphate + ADP <=> 4-CDP-2-C-methyl-D-erythritol(2-) + ATP | intracellular | 2.7.1.148 | TPESAMD_0371 | -
2-Phospho-4-(cytidine 5'-diphospho)-2-C-methyl-D-erythritol CMP-lyase (cyclizing) | 4-CDP-2-C-methyl-D-erythritol 2-phosphate <=> 2-C-methyl-D-erythritol 2,4-cyclic diphosphate(2-) + CMP | intracellular | 4.6.1.12 | TPESAMD_0512 | -
(2E,6E)-farnesyl-diphosphate:isopentenyl-diphosphate cistransferase (adding 8 isopentenyl units) | Farnesyl diphosphate + 8 Isopentenyl diphosphate <=> 8 diphosphate(3-) + Undecaprenyl diphosphate | intracellular | 2.5.1.31 | TPESAMD_0603 | -
(2E,6E)-farnesyl-diphosphate:isopentenyl-diphosphate farnesyltranstransferase (adding 5 isopentenyl units) | Farnesyl diphosphate + 5 Isopentenyl diphosphate <=> 5 diphosphate(3-) + all-trans-Octaprenyl diphosphate | intracellular | 2.5.1.90 | TPESAMD_0683 | -